# Aminobenzoate degradation - Rhizorhabdus wittichii DC-6
KEGG pathway sphd00627
Organism: Rhizorhabdus wittichii DC-6 (Prokaryotes > Bacteria > Alphaproteobacteria > Rhizorhabdus)
The steps and any description are KEGG's general ones. This genome's genes are matched to them by orthology.
Class: Metabolism > Xenobiotics biodegradation and metabolism

[Reactions]
- Anthranilate => Catechol. Anthranilate + Oxygen + NADH + H+ <=> Catechol + Ammonia + CO2 + NAD+ (R00823, EC 1.14.12.1). Catalysed by anthranilate 1,2-dioxygenase large subunit: HY78_22210.
- Anthranilate => Catechol. Anthranilate + Oxygen + NADPH + H+ <=> Catechol + Ammonia + CO2 + NADP+ (R00825, EC 1.14.12.1). Catalysed by anthranilate 1,2-dioxygenase large subunit: HY78_22210.
- Anthraniloyl-CoA => 2-Amino-5-oxocyclohex-1-enecarbonyl-CoA. Anthraniloyl-CoA + Oxygen + 2 NADH + 2 H+ <=> 2-Amino-5-oxocyclohex-1-enecarbonyl-CoA + H2O + 2 NAD+ (R03998, EC 1.14.13.40). Catalysed by anthraniloyl-CoA monooxygenase: HY78_22560.
- Anthraniloyl-CoA => 2-Amino-5-oxocyclohex-1-enecarbonyl-CoA. Anthraniloyl-CoA + Oxygen + 2 NADPH + 2 H+ <=> 2-Amino-5-oxocyclohex-1-enecarbonyl-CoA + H2O + 2 NADP+ (R03999, EC 1.14.13.40). Catalysed by anthraniloyl-CoA monooxygenase: HY78_22560.
- Benzoyl phosphate => Benzoate. Benzoyl phosphate + H2O <=> Benzoate + Orthophosphate (R01421, EC 3.6.1.7). Catalysed by acylphosphatase: HY78_01185.
- Benzoate => Benzoyl-CoA. ATP + Benzoate + CoA <=> AMP + Diphosphate + Benzoyl-CoA (R01422, EC 6.2.1.25). Catalysed by benzoate-CoA ligase: HY78_22550.
- Vanillate => 3,4-Dihydroxybenzoate. Vanillate + Oxygen + NADH + H+ <=> 3,4-Dihydroxybenzoate + NAD+ + H2O + Formaldehyde (R05274, EC 1.14.13.82). Catalysed by vanillate monooxygenase ferredoxin subunit: HY78_09230.
- Phenol => 4-Hydroxybenzoate. 4-Hydroxybenzoate <=> Phenol + CO2 (R01238, EC 4.1.1.61). Catalysed by flavin prenyltransferase: HY78_17980, HY78_22185.
- Crotonoyl-CoA => (S)-3-Hydroxybutanoyl-CoA. (S)-3-Hydroxybutanoyl-CoA <=> Crotonoyl-CoA + H2O (R03026, EC 4.2.1.17). Catalysed by enoyl-CoA hydratase: HY78_16570, HY78_23415.
- Benzonitrile => Benzoate. Benzonitrile + 2 H2O <=> Benzoate + Ammonia (R05591, EC 3.5.5.1). Catalysed by nitrilase: HY78_22535, HY78_21575.
- Benzamide => Benzoate. Benzamide + H2O <=> Benzoate + Ammonia (R05590, EC 3.5.1.4). Catalysed by amidase: HY78_03165, HY78_09320, HY78_09970, HY78_21915, HY78_17340, HY78_22965, HY78_12405.
- 5,5'-Dehydrodivanillate => 2,2',3-Trihydroxy-3'-methoxy-5,5'-dicarboxybiphenyl. 5,5'-Dehydrodivanillate + Oxygen + NADPH + H+ <=> 2,2',3-Trihydroxy-3'-methoxy-5,5'-dicarboxybiphenyl + NADP+ + H2O + Formaldehyde (R09275). Catalysed by 5,5'-dehydrodivanillate O-demethylase oxygenase subunit: HY78_10265.
- 2,2',3-Trihydroxy-3'-methoxy-5,5'-dicarboxybiphenyl => 4-[2-(5-Carboxy-2-hydroxy-3-methoxyphenyl)-2-oxoethylidene]-2-hydroxy-2-pentenedioate. 2,2',3-Trihydroxy-3'-methoxy-5,5'-dicarboxybiphenyl + Oxygen <=> 4-[2-(5-Carboxy-2-hydroxy-3-methoxyphenyl)-2-oxoethylidene]-2-hydroxy-2-pentenedioate (R09276). Catalysed by OH-DDVA oxygenase: HY78_10255.
- 4-[2-(5-Carboxy-2-hydroxy-3-methoxyphenyl)-2-oxoethylidene]-2-hydroxy-2-pentenedioate => 5-Carboxyvanillic acid. 4-[2-(5-Carboxy-2-hydroxy-3-methoxyphenyl)-2-oxoethylidene]-2-hydroxy-2-pentenedioate + H2O <=> 5-Carboxyvanillic acid + 4-Methylene-2-oxoglutarate (R09277). Catalysed by OH-DDVA meta-cleavage compound hydrolase: HY78_10260.
